One subsystem of AGORA2 Bacillus toyonensis HuB4 10, a genome-scale metabolic model of Bacillus toyonensis HuB4 10, version 2.01: 3 reactions and 4 genes.

1. L-arabinitol:NADP oxidoreductase, EC 1.1.1.21
   L-arabinitol + Nicotinamide adenine dinucleotide phosphate <=> L-arabinose + proton + Nicotinamide adenine dinucleotide phosphate - reduced  (cytosol)
   Genes: Bacillus_toyonensis_HuB4_10__.RAST.CDS.4333 or Bacillus_toyonensis_HuB4_10__.RAST.CDS.5287 or Bacillus_toyonensis_HuB4_10__.RAST.CDS.3375

2. L-ribulose-5-phosphate 3-epimerase, EC 5.1.3.22, 5.-.-.-
   L-Ribulose 5-phosphate <=> L-Xylulose 5-phosphate  (cytosol)
   Genes: 1053210.3.3076_38.peg

3. UDPglucoseNAD+ oxidoreductase, EC 1.1.1.22
   Water + 2 Nicotinamide adenine dinucleotide + UDPglucose <=> 3 proton + 2 Nicotinamide adenine dinucleotide - reduced + UDP-D-glucuronate  (cytosol)

Genes: Bacillus_toyonensis_HuB4_10__.RAST.CDS.4333, Bacillus_toyonensis_HuB4_10__.RAST.CDS.5287, Bacillus_toyonensis_HuB4_10__.RAST.CDS.3375, 1053210.3.3076_38.peg

Subsystem: Pentose and glucuronate interconversions